Arginine biosynthesis - Sporosarcina sp. P37
KEGG pathway spop00220
Organism: Sporosarcina sp. P37 (Prokaryotes > Bacteria > Bacilli > Sporosarcina)
The steps and any description are KEGG's general ones. This genome's genes are matched to them by orthology.
Class: Metabolism > Amino acid metabolism

## Ornithine biosynthesis, glutamate => ornithine (module M00028, complete in this genome)
1. L-Glutamate => N-Acetyl-L-glutamate. Acetyl-CoA + L-Glutamate <=> CoA + N-Acetyl-L-glutamate (R00259, EC 2.3.1.1). Catalysed by glutamate N-acetyltransferase / amino-acid N-acetyltransferase: SporoP37_03935.
2. N-Acetyl-L-glutamate => N-Acetyl-L-glutamate 5-phosphate. ATP + N-Acetyl-L-glutamate <=> ADP + N-Acetyl-L-glutamate 5-phosphate (R02649, EC 2.7.2.8). Catalysed by acetylglutamate kinase: SporoP37_03930.
3. N-Acetyl-L-glutamate 5-phosphate => N-Acetyl-L-glutamate 5-semialdehyde. N-Acetyl-L-glutamate 5-semialdehyde + Orthophosphate + NADP+ <=> N-Acetyl-L-glutamate 5-phosphate + NADPH + H+ (R03443, EC 1.2.1.38). Catalysed by N-acetyl-gamma-glutamyl-phosphate reductase: SporoP37_03940.
4. N-Acetyl-L-glutamate 5-semialdehyde => N-Acetylornithine. N-Acetylornithine + 2-Oxoglutarate <=> N-Acetyl-L-glutamate 5-semialdehyde + L-Glutamate (R02283, EC 2.6.1.11). Catalysed by acetylornithine/N-succinyldiaminopimelate aminotransferase: SporoP37_03925.
5. N-Acetylornithine <=> L-Ornithine. N-Acetylornithine + L-Glutamate <=> L-Ornithine + N-Acetyl-L-glutamate (R02282, EC 2.3.1.35). Catalysed by glutamate N-acetyltransferase / amino-acid N-acetyltransferase: SporoP37_03935.

## Arginine biosynthesis, ornithine => arginine (module M00844, complete in this genome)
1. Carbamoyl phosphate + L-Ornithine => L-Citrulline. Carbamoyl phosphate + L-Ornithine <=> Orthophosphate + L-Citrulline (R01398, EC 2.1.3.3). Catalysed by ornithine carbamoyltransferase: SporoP37_02655.
2. L-Citrulline + L-Aspartate => N-(L-Arginino)succinate. ATP + L-Citrulline + L-Aspartate <=> AMP + Diphosphate + N-(L-Arginino)succinate (R01954, EC 6.3.4.5). Catalysed by argininosuccinate synthase: SporoP37_03620.
3. N-(L-Arginino)succinate => L-Arginine + Fumarate. N-(L-Arginino)succinate <=> Fumarate + L-Arginine (R01086, EC 4.3.2.1). Catalysed by argininosuccinate lyase: SporoP37_03955.

## Ornithine-ammonia cycle (module M00978, partly present)
1. Ammonia => L-Glutamine. ATP + L-Glutamate + Ammonia <=> ADP + Orthophosphate + L-Glutamine (R00253, EC 6.3.1.2). Catalysed by glutamine synthetase: SporoP37_06170.
2. L-Glutamine => Carbamoyl phosphate. 2 ATP + L-Glutamine + HCO3- + H2O <=> 2 ADP + Orthophosphate + L-Glutamate + Carbamoyl phosphate (R00575, EC 6.3.5.5). Catalysed by carbamoyl-phosphate synthase large subunit: SporoP37_14315; carbamoyl-phosphate synthase small subunit: SporoP37_14310.
3. Carbamoyl phosphate => L-Citrulline. Reaction R01398 (SporoP37_02655), as in step 1 of module M00844.
4. L-Citrulline => N-(L-Arginino)succinate. Reaction R01954 (SporoP37_03620), as in step 2 of module M00844.
5. N-(L-Arginino)succinate => L-Arginine. Reaction R01086 (SporoP37_03955), as in step 3 of module M00844.
6. L-Arginine => CO2 + Ammonia. Reaction R13308. No gene is listed for this step.

## Further reactions
- L-Arginine => L-Ornithine + Urea. L-Arginine + H2O <=> L-Ornithine + Urea (R00551, EC 3.5.3.1). Catalysed by arginase: SporoP37_07935.
- L-Glutamate <=> Ammonia. L-Glutamate + NAD+ + H2O <=> 2-Oxoglutarate + Ammonia + NADH + H+ (R00243, EC 1.4.1.2). Catalysed by glutamate dehydrogenase: SporoP37_04370.
- L-Glutamate <=> Ammonia. L-Glutamate + NADP+ + H2O <=> 2-Oxoglutarate + Ammonia + NADPH + H+ (R00248, EC 1.4.1.4). Catalysed by glutamate dehydrogenase (NADP+): SporoP37_03625.
- L-Glutamine => Ammonia. L-Glutamine + H2O <=> L-Glutamate + Ammonia (R00256, EC 3.5.1.2, 6.3.5.5). Catalysed by carbamoyl-phosphate synthase large subunit: SporoP37_14315; carbamoyl-phosphate synthase small subunit: SporoP37_14310; phosphoribosylformylglycinamidine synthase subunit PurQ / glutaminase: SporoP37_06500.
- Urea => Ammonia + HCO3-. Urea + 2 H2O <=> HCO3- + 2 Ammonia (R13420, EC 3.5.1.5). Catalysed by urease subunit alpha: SporoP37_08065; urease subunit beta: SporoP37_08070; urease subunit gamma: SporoP37_08075.
- 2-Oxoglutarate => L-Glutamate. L-Aspartate + 2-Oxoglutarate <=> Oxaloacetate + L-Glutamate (R00355, EC 2.6.1.1). Catalysed by aspartate aminotransferase: SporoP37_15590.

## Modules complete in this genome
- Ornithine biosynthesis, glutamate => ornithine (M00028)
- Arginine biosynthesis, ornithine => arginine (M00844)
